Pathway: Microbial metabolism in diverse environments - Vibrio mimicus (part 2 of 2)
KEGG pathway vmi01120
Organism: Vibrio mimicus (Prokaryotes > Bacteria > other Gammaproteobacteria > Vibrio)
The steps and any description are KEGG's general ones. This genome's genes are matched to them by orthology.

Further reactions
L-Lysine <=> Cadaverine. L-Lysine <=> Cadaverine + CO2 (R00462, EC 4.1.1.18). Catalysed by lysine decarboxylase: AL543_10425.
Maleic acid <=> Fumarate (R01087, EC 5.2.1.1). Catalysed by maleate isomerase: AL543_14585.
(2R)-3-Sulfolactate <=> 3-Sulfopyruvate. (2R)-3-Sulfolactate + NAD+ <=> 3-Sulfopyruvate + NADH + H+ (R07136, EC 1.1.1.37). Catalysed by malate dehydrogenase: AL543_11355.
D-Fructose 6-phosphate <=> D-Fructose 1,6-bisphosphate. ATP + D-Fructose 6-phosphate <=> ADP + D-Fructose 1,6-bisphosphate (R00756, EC 2.7.1.11). Catalysed by 6-phosphofructokinase 1: pfkA (AL543_08280).
Oxaloacetate <=> Phosphoenolpyruvate. ATP + Oxaloacetate <=> ADP + Phosphoenolpyruvate + CO2 (R00341, EC 4.1.1.49). Catalysed by phosphoenolpyruvate carboxykinase (ATP): pckA (AL543_08530).
(S)-Malate <=> Pyruvate + CO2. (S)-Malate + NADP+ <=> Pyruvate + CO2 + NADPH + H+ (R00216, EC 1.1.1.40). Catalysed by malate dehydrogenase (oxaloacetate-decarboxylating)(NADP+): AL543_08245.
Acetaldehyde <=> Acetate. Acetaldehyde + NADP+ + H2O <=> Acetate + NADPH + H+ (R00711, EC 1.2.1.-). Catalysed by aldehyde dehydrogenase: AL543_16545.
Glycolate <=> Glyoxylate. Glycolate + NAD+ <=> Glyoxylate + NADH + H+ (R00717, EC 1.1.1.29). Catalysed by glycerate dehydrogenase: AL543_07395.
Fumarate + Acetoacetate <=> 4-Fumarylacetoacetate. Acetoacetate + Fumarate <=> 4-Fumarylacetoacetate + H2O (R01364, EC 3.7.1.2). Catalysed by fumarylacetoacetate (FAA) hydrolase: AL543_16085.
Pyruvate <=> Phosphoenolpyruvate. ATP + Pyruvate <=> ADP + Phosphoenolpyruvate (R00200, EC 2.7.1.40). Catalysed by pyruvate kinase: pyk (AL543_03520), AL543_11665, pyk (AL543_19315).
Phosphonoacetaldehyde <=> Acetaldehyde. Phosphonoacetaldehyde + H2O <=> Acetaldehyde + Orthophosphate (R00747, EC 3.11.1.1). Catalysed by phosphonoacetaldehyde hydrolase: AL543_04105.
Pyruvate <=> Acetyl-CoA. Pyruvate + CoA + NAD+ <=> Acetyl-CoA + CO2 + NADH + H+ (R00209, EC 1.2.1.104). Catalysed by pyruvate dehydrogenase E1 component: aceE (AL543_06860); dihydrolipoyl dehydrogenase: lpdA (AL543_06850), AL543_08050; pyruvate dehydrogenase E2 component (dihydrolipoyllysine-residue acetyltransferase): aceF (AL543_06855).
Pyruvate <=> Acetyl-CoA. Acetyl-CoA + Formate <=> CoA + Pyruvate (R00212, EC 2.3.1.54). Catalysed by formate C-acetyltransferase: pflB (AL543_18455).
Pyruvate + Succinate semialdehyde <=> 2,4-Dihydroxyhept-2-enedioate. Succinate semialdehyde + Pyruvate <=> 2,4-Dihydroxyhept-2-enedioate (R01647, EC 4.1.2.52). Catalysed by 4-hydroxy-2-oxoheptanedioate aldolase: hpaI (AL543_16425).
Succinate semialdehyde <=> Succinate. Succinate semialdehyde + NAD+ + H2O <=> Succinate + NADH + H+ (R00713, EC 1.2.1.16). Catalysed by succinate-semialdehyde dehydrogenase / glutarate-semialdehyde dehydrogenase: AL543_16460, gabD.
Succinate semialdehyde <=> Succinate. Succinate semialdehyde + NADP+ + H2O <=> Succinate + NADPH + H+ (R00714, EC 1.2.1.16, 1.2.1.79). Catalysed by succinate-semialdehyde dehydrogenase / glutarate-semialdehyde dehydrogenase: AL543_16460, gabD.
L-Glutamate <=> L-Glutamine. 2 L-Glutamate + NADP+ <=> L-Glutamine + 2-Oxoglutarate + NADPH + H+ (R00114, EC 1.4.1.13). Catalysed by glutamate synthase (NADPH) large chain: AL543_06675, AL543_06685; glutamate synthase (NADPH) small chain: gltD, AL543_06690.
L-Glutamate <=> 2-Oxoglutarate. L-Glutamate + NAD+ + H2O <=> 2-Oxoglutarate + Ammonia + NADH + H+ (R00243, EC 1.4.1.2). Catalysed by glutamate dehydrogenase: AL543_16735.
2-Oxoglutarate <=> Succinyl-CoA. 2-Oxoglutarate + CoA + NAD+ <=> Succinyl-CoA + CO2 + NADH + H+ (R08549, EC 1.2.1.105). Catalysed by 2-oxoglutarate dehydrogenase E1 component: AL543_19745; dihydrolipoyl dehydrogenase: lpdA, AL543_08050; 2-oxoglutarate dehydrogenase E2 component (dihydrolipoamide succinyltransferase): AL543_19740.
L-Glutamate <=> L-Glutamyl-tRNA(Glu). tRNA(Glu) + L-Glutamate + ATP <=> L-Glutamyl-tRNA(Glu) + Diphosphate + AMP (R05578, EC 6.1.1.17). Catalysed by glutamyl-tRNA synthetase: AL543_20405.
L-Glutamyl-tRNA(Glu) <=> (S)-4-Amino-5-oxopentanoate. L-Glutamyl-tRNA(Glu) + NADPH + H+ <=> (S)-4-Amino-5-oxopentanoate + tRNA(Glu) + NADP+ (R04109, EC 1.2.1.70). Catalysed by glutamyl-tRNA reductase: AL543_20160.
(S)-4-Amino-5-oxopentanoate <=> 5-Aminolevulinate. 5-Aminolevulinate <=> (S)-4-Amino-5-oxopentanoate (R02272, EC 5.4.3.8). Catalysed by glutamate-1-semialdehyde 2,1-aminomutase: hemL (AL543_12235).
5-Aminolevulinate <=> Porphobilinogen. 2 5-Aminolevulinate <=> Porphobilinogen + 2 H2O (R00036, EC 4.2.1.24). Catalysed by porphobilinogen synthase: AL543_08995.
Porphobilinogen <=> Hydroxymethylbilane. 4 Porphobilinogen + H2O <=> Hydroxymethylbilane + 4 Ammonia (R00084, EC 2.5.1.61). Catalysed by hydroxymethylbilane synthase: AL543_08930.
Hydroxymethylbilane <=> Uroporphyrinogen III. Hydroxymethylbilane <=> Uroporphyrinogen III + H2O (R03165, EC 4.2.1.75). Catalysed by uroporphyrinogen-III synthase: AL543_08935.
Uroporphyrinogen III <=> Precorrin 2. 2 S-Adenosyl-L-methionine + Uroporphyrinogen III <=> 2 S-Adenosyl-L-homocysteine + Precorrin 2 (R03194, EC 2.1.1.107). Catalysed by uroporphyrin-III C-methyltransferase: cobA (AL543_07670); uroporphyrin-III C-methyltransferase: AL543_08940.
Isocitrate <=> Glyoxylate. Isocitrate <=> Succinate + Glyoxylate (R00479, EC 4.1.3.1). Catalysed by isocitrate/methylisocitrate lyase: AL543_12900.
3-Phospho-D-glycerate <=> 3-Phosphonooxypyruvate. 3-Phospho-D-glycerate + NAD+ <=> 3-Phosphonooxypyruvate + NADH + H+ (R01513, EC 1.1.1.95). Catalysed by D-3-phosphoglycerate dehydrogenase / 2-oxoglutarate reductase: AL543_03980, AL543_07220.
Glycerone phosphate <=> Methylglyoxal. Glycerone phosphate <=> Methylglyoxal + Orthophosphate (R01016, EC 4.2.3.3). Catalysed by methylglyoxal synthase: AL543_03505.
D-Ribose 5-phosphate <=> 5-Phospho-alpha-D-ribose 1-diphosphate. ATP + D-Ribose 5-phosphate <=> AMP + 5-Phospho-alpha-D-ribose 1-diphosphate (R01049, EC 2.7.6.1). Catalysed by ribose-phosphate pyrophosphokinase: AL543_20175.
L-Lysine <=> N6-Hydroxy-L-lysine. L-Lysine + Oxygen + NADPH + H+ <=> N6-Hydroxy-L-lysine + NADP+ + H2O (R00448, EC 1.14.13.59). Catalysed by lysine N6-hydroxylase: AL543_14495.
N6-Hydroxy-L-lysine <=> N6-Acetyl-N6-hydroxy-L-lysine. Acetyl-CoA + N6-Hydroxy-L-lysine <=> CoA + N6-Acetyl-N6-hydroxy-L-lysine (R03168, EC 2.3.1.102). Catalysed by acetyl CoA:N6-hydroxylysine acetyl transferase: AL543_14505.
N6-Acetyl-N6-hydroxy-L-lysine <=> N2-Citryl-N6-acetyl-N6-hydroxy-L-lysine. Citrate + N6-Acetyl-N6-hydroxy-L-lysine + ATP <=> N2-Citryl-N6-acetyl-N6-hydroxy-L-lysine + AMP + Diphosphate (R10090, EC 6.3.2.38). Catalysed by N2-citryl-N6-acetyl-N6-hydroxylysine synthase: AL543_14510.
N2-Citryl-N6-acetyl-N6-hydroxy-L-lysine <=> Aerobactin. N2-Citryl-N6-acetyl-N6-hydroxy-L-lysine + N6-Acetyl-N6-hydroxy-L-lysine + ATP <=> Aerobactin + AMP + Diphosphate (R10091, EC 6.3.2.39). Catalysed by aerobactin synthase: AL543_14500.
Glutaconyl-1-CoA <=> Crotonoyl-CoA. Glutaconyl-1-CoA <=> Crotonoyl-CoA + CO2 (R03028, EC 1.3.8.6, 7.2.4.5). Catalysed by carboxybiotin decarboxylase: AL543_11900, AL543_13240.
L-Serine <=> O-Acetyl-L-serine. L-Serine + Acetyl-CoA <=> O-Acetyl-L-serine + CoA (R00586, EC 2.3.1.30). Catalysed by serine O-acetyltransferase: AL543_08095, AL543_13765.
L-Serine <=> 5,10-Methylenetetrahydromethanopterin. L-Serine + 5,6,7,8-Tetrahydromethanopterin <=> 5,10-Methylenetetrahydromethanopterin + Glycine + H2O (R09099, EC 2.1.2.1). Catalysed by glycine hydroxymethyltransferase: glyA.
2-Phospho-D-glycerate <=> 3-Phospho-D-glycerate (R01518, EC 5.4.2.12). Catalysed by 2,3-bisphosphoglycerate-independent phosphoglycerate mutase: AL543_10745.
alpha-D-Glucose 6-phosphate <=> beta-D-Fructose 6-phosphate (R02740, EC 5.3.1.9). Catalysed by glucose-6-phosphate isomerase: AL543_10970.
Homogentisate <=> 4-Maleylacetoacetate. Homogentisate + Oxygen <=> 4-Maleylacetoacetate (R02519, EC 1.13.11.5). Catalysed by homogentisate 1,2-dioxygenase: AL543_16080.
4-Maleylacetoacetate <=> 4-Fumarylacetoacetate (R03181, EC 5.2.1.2). Catalysed by maleylacetoacetate isomerase: maiA (AL543_16090).
4-Hydroxybenzoate <=> Phenol. 4-Hydroxybenzoate <=> Phenol + CO2 (R01238, EC 4.1.1.61). Catalysed by flavin prenyltransferase: AL543_07570.
Formate <=> CO2. Formate + NAD+ <=> H+ + CO2 + NADH (R00519, EC 1.17.1.9). Catalysed by formate dehydrogenase major subunit: AL543_16845; formate dehydrogenase iron-sulfur subunit: AL543_16840; formate dehydrogenase subunit gamma: AL543_16835.
D-Gluconic acid <=> 6-Phospho-D-gluconate. ATP + D-Gluconic acid <=> ADP + 6-Phospho-D-gluconate (R01737, EC 2.7.1.12). Catalysed by gluconokinase: idnK (AL543_10455).
2-Dehydro-3-deoxy-D-gluconate <=> (4S)-4,6-Dihydroxy-2,5-dioxohexanoate. 2-Dehydro-3-deoxy-D-gluconate + NAD+ <=> (4S)-4,6-Dihydroxy-2,5-dioxohexanoate + NADH + H+ (R01542, EC 1.1.1.127). Catalysed by 2-dehydro-3-deoxy-D-gluconate 5-dehydrogenase: kduD (AL543_05775).
L-Aspartate 4-semialdehyde <=> (2S,4S)-4-Hydroxy-2,3,4,5-tetrahydrodipicolinate. L-Aspartate 4-semialdehyde + Pyruvate <=> (2S,4S)-4-Hydroxy-2,3,4,5-tetrahydrodipicolinate + H2O (R10147, EC 4.3.3.7). Catalysed by 4-hydroxy-tetrahydrodipicolinate synthase: AL543_20065.
2-Oxohept-3-enedioate <=> 2,4-Dihydroxyhept-2-enedioate. 2-Oxohept-3-enedioate + H2O <=> 2,4-Dihydroxyhept-2-enedioate (R04132, EC 4.2.1.-). Catalysed by 2-oxo-hept-3-ene-1,7-dioate hydratase: hpaH (AL543_16420).
3-Hydroxypimeloyl-CoA <=> 3-Oxopimeloyl-CoA. 3-Hydroxypimeloyl-CoA + NAD+ <=> 3-Oxopimeloyl-CoA + NADH + H+ (R05305, EC 1.1.1.35). Catalysed by 3-hydroxyacyl-CoA dehydrogenase / enoyl-CoA hydratase / 3-hydroxybutyryl-CoA epimerase: AL543_14355; 3-hydroxyacyl-CoA dehydrogenase / enoyl-CoA hydratase / 3-hydroxybutyryl-CoA epimerase / enoyl-CoA isomerase: fadB.
3-Oxopimeloyl-CoA <=> Glutaryl-CoA. 3-Oxopimeloyl-CoA + CoA <=> Glutaryl-CoA + Acetyl-CoA (R05586, EC 2.3.1.16). Catalysed by acetyl-CoA acyltransferase: fadA, fadI.
Ammonia <=> L-Glutamine. ATP + L-Glutamate + Ammonia <=> ADP + Orthophosphate + L-Glutamine (R00253, EC 6.3.1.2). Catalysed by glutamine synthetase: glnA (AL543_08570).
3'-Phosphoadenylyl sulfate <=> Adenylyl sulfate. 3'-Phosphoadenylyl sulfate + H2O <=> Adenylyl sulfate + Orthophosphate (R00508, EC 3.1.3.7). Catalysed by 3'(2'), 5'-bisphosphate nucleotidase: cysQ (AL543_08455).
O-Succinyl-L-homoserine + Hydrogen sulfide <=> L-Homocysteine + Succinate (R01288, EC 2.5.1.48). Catalysed by cystathionine gamma-synthase: metB (AL543_08255).
Thiosulfate <=> Sulfite. Thiosulfate + Cyanide ion <=> Sulfite + Thiocyanate (R01931, EC 2.8.1.1). Catalysed by thiosulfate/3-mercaptopyruvate sulfurtransferase: AL543_04035; thiosulfate sulfurtransferase: AL543_09010; thiosulfate sulfurtransferase: AL543_02035.
D-Glucose 1-phosphate <=> UDP-glucose. UTP + D-Glucose 1-phosphate <=> Diphosphate + UDP-glucose (R00289, EC 2.7.7.9). Catalysed by UTP--glucose-1-phosphate uridylyltransferase: galU (AL543_11120).
UDP-glucose <=> UDP-glucuronate. UDP-glucose + H2O + 2 NAD+ <=> UDP-glucuronate + 2 NADH + 2 H+ (R00286, EC 1.1.1.22). Catalysed by UDPglucose 6-dehydrogenase: AL543_03140.
O-Phospho-L-serine <=> L-Serine. O-Phospho-L-serine + H2O <=> L-Serine + Orthophosphate (R00582, EC 3.1.3.3). Catalysed by phosphoserine phosphatase: serB (AL543_06545).
(R)-Lactate <=> Pyruvate. (R)-Lactate + NAD+ <=> Pyruvate + NADH + H+ (R00704, EC 1.1.1.28). Catalysed by D-lactate dehydrogenase: AL543_02480.
Ethanol <=> Acetaldehyde. Ethanol + NAD+ <=> Acetaldehyde + NADH + H+ (R00754, EC 1.1.1.1). Catalysed by acetaldehyde dehydrogenase / alcohol dehydrogenase: AL543_19445; alcohol dehydrogenase: AL543_04075.
D-Fructose 1-phosphate <=> Glycerone phosphate. D-Fructose 1-phosphate <=> Glycerone phosphate + D-Glyceraldehyde (R02568, EC 4.1.2.13). Catalysed by fructose-bisphosphate aldolase, class II: AL543_11635.
alpha-D-Glucose <=> beta-D-Glucose (R01602, EC 5.1.3.3). Catalysed by aldose 1-epimerase: galM (AL543_17220).
D-Glucose 1-phosphate <=> alpha-D-Glucose 6-phosphate (R00959, EC 5.4.2.2). Catalysed by phosphoglucomutase: AL543_19785.
Butanal <=> Butanoyl-CoA. Butanal + CoA + NAD+ <=> Butanoyl-CoA + NADH + H+ (R01172, EC 1.2.1.10). Catalysed by acetaldehyde dehydrogenase / alcohol dehydrogenase: AL543_19445.
Butanoyl-CoA <=> Crotonoyl-CoA. Butanoyl-CoA + NAD+ <=> Crotonoyl-CoA + NADH + H+ (R01171, EC 1.3.1.44). Catalysed by enoyl-[acyl-carrier protein] reductase / trans-2-enoyl-CoA reductase (NAD+): AL543_03120, AL543_17980.
Benzoyl phosphate <=> Benzoate. Benzoyl phosphate + H2O <=> Benzoate + Orthophosphate (R01421, EC 3.6.1.7). Catalysed by acylphosphatase: AL543_16130.
D-Glucuronate <=> D-Fructuronate (R01482, EC 5.3.1.12). Catalysed by glucuronate isomerase: AL543_01785.
Pyridoxamine <=> Pyridoxal. Pyridoxamine + H2O + Oxygen <=> Pyridoxal + Ammonia + Hydrogen peroxide (R01710, EC 1.4.3.5). Catalysed by pyridoxamine 5'-phosphate oxidase: pdxH (AL543_01130).
Pyridoxine <=> Pyridoxal. Pyridoxine + Oxygen <=> Pyridoxal + Hydrogen peroxide (R01711, EC 1.4.3.5). Catalysed by pyridoxamine 5'-phosphate oxidase: pdxH.
L-Homoserine <=> O-Phospho-L-homoserine. ATP + L-Homoserine <=> ADP + O-Phospho-L-homoserine (R01771, EC 2.7.1.39). Catalysed by homoserine kinase: AL543_06630.
O-Phospho-L-homoserine <=> L-Threonine. O-Phospho-L-homoserine + H2O <=> L-Threonine + Orthophosphate (R01466, EC 4.2.3.1). Catalysed by threonine synthase: AL543_06625.
L-Threonine <=> Glycine. L-Threonine <=> Glycine + Acetaldehyde (R00751, EC 4.1.2.48). Catalysed by threonine aldolase: AL543_03205.
L-Homoserine <=> L-Aspartate 4-semialdehyde. L-Homoserine + NAD+ <=> L-Aspartate 4-semialdehyde + NADH + H+ (R01773, EC 1.1.1.3). Catalysed by bifunctional aspartokinase / homoserine dehydrogenase 1: AL543_06635; bifunctional aspartokinase / homoserine dehydrogenase 2: metL.
L-Homoserine <=> L-Aspartate 4-semialdehyde. L-Homoserine + NADP+ <=> L-Aspartate 4-semialdehyde + NADPH + H+ (R01775, EC 1.1.1.3). Catalysed by bifunctional aspartokinase / homoserine dehydrogenase 1: AL543_06635; bifunctional aspartokinase / homoserine dehydrogenase 2: metL.
L-Homoserine <=> O-Succinyl-L-homoserine. Succinyl-CoA + L-Homoserine <=> CoA + O-Succinyl-L-homoserine (R01777, EC 2.3.1.46). Catalysed by homoserine O-succinyltransferase/O-acetyltransferase: AL543_17315.
D-Mannonate <=> D-Fructuronate. D-Mannonate + NAD+ <=> D-Fructuronate + NADH + H+ (R02454, EC 1.1.1.57). Catalysed by fructuronate reductase: AL543_01790.
Trimethylamine N-oxide <=> Trimethylamine. Trimethylamine + 2 Ferricytochrome c + H2O <=> Trimethylamine N-oxide + 2 Ferrocytochrome c + 2 H+ (R02560, EC 1.7.2.3). Catalysed by trimethylamine-N-oxide reductase (cytochrome c): torA (AL543_17755).
4-Hydroxyphenylacetate <=> 3,4-Dihydroxyphenylacetate. 4-Hydroxyphenylacetate + Oxygen + NADH + H+ <=> 3,4-Dihydroxyphenylacetate + NAD+ + H2O (R02698, EC 1.14.14.9). Catalysed by flavin reductase (NADH): hpaC (AL543_16395); 4-hydroxyphenylacetate 3-monooxygenase: AL543_16470.
N-Succinyl-LL-2,6-diaminoheptanedioate <=> LL-2,6-Diaminoheptanedioate. N-Succinyl-LL-2,6-diaminoheptanedioate + H2O <=> Succinate + LL-2,6-Diaminoheptanedioate (R02734, EC 3.5.1.18). Catalysed by succinyl-diaminopimelate desuccinylase: dapE (AL543_20045).
LL-2,6-Diaminoheptanedioate <=> meso-2,6-Diaminoheptanedioate (R02735, EC 5.1.1.7). Catalysed by diaminopimelate epimerase: AL543_08900.
meso-2,6-Diaminoheptanedioate <=> L-Lysine. meso-2,6-Diaminoheptanedioate <=> L-Lysine + CO2 (R00451, EC 4.1.1.20). Catalysed by diaminopimelate decarboxylase: lysA (AL543_08905).
L-Fuculose 1-phosphate <=> (S)-Lactaldehyde + Glycerone phosphate. L-Fuculose 1-phosphate <=> Glycerone phosphate + (S)-Lactaldehyde (R02262, EC 4.1.2.17). Catalysed by L-fuculose-phosphate aldolase: fucA (AL543_02965).
D-Fructose <=> D-Fructose 1-phosphate. Protein N(pi)-phospho-L-histidine + D-Fructose <=> Protein histidine + D-Fructose 1-phosphate (R03232, EC 2.7.1.202). Catalysed by fructose PTS system EIIA component: AL543_18190; fructose PTS system EIIB component: AL543_18245; fructose PTS system EIIBC or EIIC component: AL543_04710.
7-Methyl-3-oxo-6-octenoyl-CoA <=> 5-Methylhex-4-enoyl-CoA + Acetyl-CoA. 7-Methyl-3-oxo-6-octenoyl-CoA + CoA <=> 5-Methylhex-4-enoyl-CoA + Acetyl-CoA (R08091, EC 2.3.1.16). Catalysed by acetyl-CoA acyltransferase: fadA, fadI.
(2E)-5-Methylhexa-2,4-dienoyl-CoA <=> 3-Hydroxy-5-methylhex-4-enoyl-CoA. (2E)-5-Methylhexa-2,4-dienoyl-CoA + H2O <=> 3-Hydroxy-5-methylhex-4-enoyl-CoA (R08093, EC 4.2.1.17). Catalysed by 3-hydroxyacyl-CoA dehydrogenase / enoyl-CoA hydratase / 3-hydroxybutyryl-CoA epimerase: AL543_14355; 3-hydroxyacyl-CoA dehydrogenase / enoyl-CoA hydratase / 3-hydroxybutyryl-CoA epimerase / enoyl-CoA isomerase: fadB.
3-Hydroxy-5-methylhex-4-enoyl-CoA <=> 5-Methyl-3-oxo-4-hexenoyl-CoA. 3-Hydroxy-5-methylhex-4-enoyl-CoA + NAD+ <=> 5-Methyl-3-oxo-4-hexenoyl-CoA + NADH + H+ (R08094, EC 1.1.1.35). Catalysed by 3-hydroxyacyl-CoA dehydrogenase / enoyl-CoA hydratase / 3-hydroxybutyryl-CoA epimerase: AL543_14355; 3-hydroxyacyl-CoA dehydrogenase / enoyl-CoA hydratase / 3-hydroxybutyryl-CoA epimerase / enoyl-CoA isomerase: fadB.
5-Methyl-3-oxo-4-hexenoyl-CoA <=> 3-Methylcrotonyl-CoA. 5-Methyl-3-oxo-4-hexenoyl-CoA + CoA <=> 3-Methylcrotonyl-CoA + Acetyl-CoA (R08095, EC 2.3.1.16). Catalysed by acetyl-CoA acyltransferase: fadA, fadI.
2-Aminoethylphosphonate <=> Phosphonoacetaldehyde. 2-Aminoethylphosphonate + Pyruvate <=> Phosphonoacetaldehyde + L-Alanine (R04152, EC 2.6.1.37). Catalysed by 2-aminoethylphosphonate-pyruvate transaminase: phnW (AL543_04115).
O-Phospho-L-serine <=> 3-Phosphonooxypyruvate. O-Phospho-L-serine + 2-Oxoglutarate <=> 3-Phosphonooxypyruvate + L-Glutamate (R04173, EC 2.6.1.52). Catalysed by phosphoserine aminotransferase: AL543_15110.
2,3,4,5-Tetrahydrodipicolinate <=> (2S,4S)-4-Hydroxy-2,3,4,5-tetrahydrodipicolinate. 2,3,4,5-Tetrahydrodipicolinate + NAD+ + H2O <=> (2S,4S)-4-Hydroxy-2,3,4,5-tetrahydrodipicolinate + NADH + H+ (R04198, EC 1.17.1.8). Catalysed by 4-hydroxy-tetrahydrodipicolinate reductase: AL543_06740.
2,3,4,5-Tetrahydrodipicolinate <=> (2S,4S)-4-Hydroxy-2,3,4,5-tetrahydrodipicolinate. 2,3,4,5-Tetrahydrodipicolinate + NADP+ + H2O <=> (2S,4S)-4-Hydroxy-2,3,4,5-tetrahydrodipicolinate + NADPH + H+ (R04199, EC 1.17.1.8). Catalysed by 4-hydroxy-tetrahydrodipicolinate reductase: AL543_06740.
2,3,4,5-Tetrahydrodipicolinate <=> N-Succinyl-2-L-amino-6-oxoheptanedioate. Succinyl-CoA + 2,3,4,5-Tetrahydrodipicolinate + H2O <=> CoA + N-Succinyl-2-L-amino-6-oxoheptanedioate (R04365, EC 2.3.1.117). Catalysed by 2,3,4,5-tetrahydropyridine-2,6-dicarboxylate N-succinyltransferase: dapD (AL543_06440).
N-Succinyl-LL-2,6-diaminoheptanedioate <=> N-Succinyl-2-L-amino-6-oxoheptanedioate. N-Succinyl-LL-2,6-diaminoheptanedioate + 2-Oxoglutarate <=> N-Succinyl-2-L-amino-6-oxoheptanedioate + L-Glutamate (R04475, EC 2.6.1.17). Catalysed by acetylornithine/N-succinyldiaminopimelate aminotransferase: AL543_07950.
trans-3-Chloro-2-propene-1-ol <=> trans-3-Chloroallyl aldehyde. trans-3-Chloro-2-propene-1-ol + NAD+ <=> trans-3-Chloroallyl aldehyde + NADH + H+ (R05233, EC 1.1.1.1). Catalysed by acetaldehyde dehydrogenase / alcohol dehydrogenase: AL543_19445; alcohol dehydrogenase: AL543_04075.
cis-3-Chloro-2-propene-1-ol <=> cis-3-Chloroallyl aldehyde. cis-3-Chloro-2-propene-1-ol + NAD+ <=> cis-3-Chloroallyl aldehyde + NADH + H+ (R05234, EC 1.1.1.1). Catalysed by acetaldehyde dehydrogenase / alcohol dehydrogenase: AL543_19445; alcohol dehydrogenase: AL543_04075.
Benzoylacetyl-CoA <=> Benzoyl-CoA. Benzoylacetyl-CoA + CoA <=> Benzoyl-CoA + Acetyl-CoA (R05506, EC 2.3.1.16). Catalysed by acetyl-CoA acyltransferase: fadA, fadI.
D-Mannonate <=> 2-Dehydro-3-deoxy-D-gluconate. D-Mannonate <=> 2-Dehydro-3-deoxy-D-gluconate + H2O (R05606, EC 4.2.1.8). Catalysed by mannonate dehydratase: uxuA (AL543_01815).
1-Hydroxymethylnaphthalene <=> 1-Naphthaldehyde. 1-Hydroxymethylnaphthalene + NAD+ <=> 1-Naphthaldehyde + NADH + H+ (R06917, EC 1.1.1.1). Catalysed by acetaldehyde dehydrogenase / alcohol dehydrogenase: AL543_19445; alcohol dehydrogenase: AL543_04075.
(2-Naphthyl)methanol <=> 2-Naphthaldehyde. (2-Naphthyl)methanol + NAD+ <=> 2-Naphthaldehyde + NADH + H+ (R06927, EC 1.1.1.1). Catalysed by acetaldehyde dehydrogenase / alcohol dehydrogenase: AL543_19445; alcohol dehydrogenase: AL543_04075.
Trinitrotoluene <=> 4-Hydroxylamino-2,6-dinitrotoluene. Trinitrotoluene + 2 NADPH + 2 H+ <=> 4-Hydroxylamino-2,6-dinitrotoluene + 2 NADP+ + H2O (R08014, EC 1.-.-.-). Catalysed by nitroreductase / dihydropteridine reductase: AL543_03935; N-ethylmaleimide reductase: AL543_01755.
Trinitrotoluene <=> 4-Hydroxylamino-2,6-dinitrotoluene. Trinitrotoluene + 2 NADH + 2 H+ <=> 4-Hydroxylamino-2,6-dinitrotoluene + 2 NAD+ + H2O (R08017, EC 1.-.-.-). Catalysed by nitroreductase / dihydropteridine reductase: AL543_03935; N-ethylmaleimide reductase: AL543_01755.
Trinitrotoluene <=> 2-Hydroxylamino-4,6-dinitrotoluene. Trinitrotoluene + 2 NADH + 2 H+ <=> 2-Hydroxylamino-4,6-dinitrotoluene + 2 NAD+ + H2O (R08042, EC 1.-.-.-). Catalysed by nitroreductase / dihydropteridine reductase: AL543_03935; N-ethylmaleimide reductase: AL543_01755.
Oxamate <=> Ammonia + Oxalate. Oxamate + H2O <=> Oxalate + Ammonia (R11617, EC 3.5.1.126). Catalysed by oxamate amidohydrolase: AL543_04450.
3,24-Dioxocholest-4-en-26-oyl-CoA <=> 3-Oxochol-4-en-24-oyl-CoA. 3,24-Dioxocholest-4-en-26-oyl-CoA + CoA <=> 3-Oxochol-4-en-24-oyl-CoA + Propanoyl-CoA (R13467, EC 2.3.1.16). Catalysed by acetyl-CoA acyltransferase: fadA, fadI.
3,22-Dioxochol-4-en-24-oyl-CoA <=> 3-Oxopregnene-20-carboxyl-CoA. 3,22-Dioxochol-4-en-24-oyl-CoA + CoA <=> 3-Oxopregnene-20-carboxyl-CoA + Acetyl-CoA (R13471, EC 2.3.1.16). Catalysed by acetyl-CoA acyltransferase: fadA, fadI.
3-[(3aS,4S,5R,7aS)-5-Hydroxy-7a-methyl-1-oxooctahydro-1H-inden-4-yl]-3-oxopropanoyl-CoA <=> (3aS,4S,5R,7aS)-5-Hydroxy-7a-methyl-1-oxooctahydro-1H-indene-4-carboxyl-CoA + Acetyl-CoA. 3-[(3aS,4S,5R,7aS)-5-Hydroxy-7a-methyl-1-oxooctahydro-1H-inden-4-yl]-3-oxopropanoyl-CoA + CoA <=> (3aS,4S,5R,7aS)-5-Hydroxy-7a-methyl-1-oxooctahydro-1H-indene-4-carboxyl-CoA + Acetyl-CoA (R13479, EC 2.3.1.16). Catalysed by acetyl-CoA acyltransferase: fadA, fadI.
9-Carboxy-6-methyl-3,7-dioxononanoyl-CoA <=> 7-Carboxy-4-methyl-5-oxoheptanoyl-CoA. 9-Carboxy-6-methyl-3,7-dioxononanoyl-CoA + CoA <=> 7-Carboxy-4-methyl-5-oxoheptanoyl-CoA + Acetyl-CoA (R13483, EC 2.3.1.16). Catalysed by acetyl-CoA acyltransferase: fadA, fadI.

Other genes on the map
AL543_05795: 5-dehydro-4-deoxy-D-glucuronate isomerase [K01815; EC 5.3.1.17]
AL543_02960: L-fucose mutarotase [K02431; EC 5.1.3.29]
torC (AL543_17760): pentaheme c-type cytochrome TorC [K03532]
AL543_17900: molecular chaperone TorD [K03533]
fdx (AL543_12980): ISC system 2Fe-2S type ferredoxin [K04755]

Modules complete in this genome
Ectoine biosynthesis, aspartate => ectoine (M00033)
Pentose phosphate pathway (Pentose phosphate cycle) (M00004)
Pentose phosphate pathway, oxidative phase, glucose-6P => ribulose-5P (M00006)
Pentose phosphate pathway, non-oxidative phase, fructose-6P => ribose-5P (M00007)
Entner-Doudoroff pathway, glucose-6P => glyceraldehyde-3P + pyruvate (M00008)
Assimilatory sulfate reduction, sulfate => H2S (M00176)
Homoprotocatechuate degradation, homoprotocatechuate => 2-oxohept-3-enedioate (M00533)
Ascorbate degradation, ascorbate => D-xylulose-5P (M00550)
Phosphate acetyltransferase-acetate kinase pathway, acetyl-CoA => acetate (M00579)
CAM (Crassulacean acid metabolism), dark (M00168)
Methylcitrate cycle (M00982)
